model_acaldus2 (ruirnunes/MicrobialCommunity): Fatty acid biosynthesis
Organism: an organism or community that the file does not name
50 reactions and 10 genes.

1. ATP + Acetyl-CoA + HCO3- => ADP + Orthophosphate + Malonyl-CoA, EC 6.4.1.2
   ATP + HCO3- + Acetyl-CoA + H+ => ADP + Orthophosphate + Malonyl-CoA  (cytoplasmic)
   Genes: Atc_2872

2. Malonyl-CoA + Acyl-carrier protein => CoA + Malonyl-[acyl-carrier protein], EC 2.3.1.86, 2.3.1.85, 2.3.1.39
   Malonyl-CoA + Acyl-carrier protein => Malonyl-[acyl-carrier protein] + CoA  (cytoplasmic)
   Genes: Atc_1015

3. Butyryl-[acp] + Malonyl-[acyl-carrier protein] => 3-Oxohexanoyl-[acp] + CO2 + Acyl-carrier protein, EC 2.3.1.179, 2.3.1.86, 2.3.1.85, 2.3.1.41
   Malonyl-[acyl-carrier protein] + Butyryl-[acp] => CO2 + 3-Oxohexanoyl-[acp] + Acyl-carrier protein  (cytoplasmic)
   Genes: Atc_1018

4. 3-Oxohexanoyl-[acp] + NADPH + H+ => (R)-3-Hydroxyhexanoyl-[acp] + NADP+, EC 1.1.1.100, 2.3.1.86, 2.3.1.85
   NADPH + 3-Oxohexanoyl-[acp] + H+ => NADP+ + (R)-3-Hydroxyhexanoyl-[acp]  (cytoplasmic)
   Genes: Atc_1016 or Atc_1440

5. (R)-3-Hydroxyhexanoyl-[acp] => trans-Hex-2-enoyl-[acp] + H2O, EC 4.2.1.59, 2.3.1.86, 2.3.1.85
   (R)-3-Hydroxyhexanoyl-[acp] => H2O + trans-Hex-2-enoyl-[acp]  (cytoplasmic)
   Genes: Atc_2646 or Atc_0852

6. trans-Hex-2-enoyl-[acp] + NADPH + H+ => Hexanoyl-[acp] + NADP+, EC 1.3.1.104, 1.3.1.10, 2.3.1.86, 2.3.1.85
   NADPH + trans-Hex-2-enoyl-[acp] + H+ => Hexanoyl-[acp] + NADP+  (cytoplasmic)

7. Hexanoyl-[acp] + Malonyl-[acyl-carrier protein] => 3-Oxooctanoyl-[acp] + CO2 + Acyl-carrier protein, EC 2.3.1.179, 2.3.1.86, 2.3.1.85, 2.3.1.41
   Hexanoyl-[acp] + Malonyl-[acyl-carrier protein] => 3-Oxooctanoyl-[acp] + CO2 + Acyl-carrier protein  (cytoplasmic)
   Genes: Atc_1018

8. 3-Oxooctanoyl-[acp] + NADPH + H+ => (3R)-3-Hydroxyoctanoyl-[acyl-carrier protein] + NADP+, EC 1.1.1.100, 2.3.1.86, 2.3.1.85
   3-Oxooctanoyl-[acp] + NADPH + H+ => NADP+ + (3R)-3-Hydroxyoctanoyl-[acyl-carrier protein]  (cytoplasmic)
   Genes: Atc_1016 or Atc_1440

9. (3R)-3-Hydroxyoctanoyl-[acyl-carrier protein] => trans-Oct-2-enoyl-[acp] + H2O, EC 4.2.1.59, 2.3.1.86, 2.3.1.85
   (3R)-3-Hydroxyoctanoyl-[acyl-carrier protein] => trans-Oct-2-enoyl-[acp] + H2O  (cytoplasmic)
   Genes: Atc_2646 or Atc_0852

10. trans-Oct-2-enoyl-[acp] + NADPH + H+ => Octanoyl-[acp] + NADP+, EC 1.3.1.104, 1.3.1.10, 2.3.1.86, 2.3.1.85
   trans-Oct-2-enoyl-[acp] + NADPH + H+ => NADP+ + Octanoyl-[acp]  (cytoplasmic)

11. Octanoyl-[acp] + Malonyl-[acyl-carrier protein] => 3-Oxodecanoyl-[acp] + CO2 + Acyl-carrier protein, EC 2.3.1.179, 2.3.1.86, 2.3.1.85, 2.3.1.41
   Malonyl-[acyl-carrier protein] + Octanoyl-[acp] => 3-Oxodecanoyl-[acp] + CO2 + Acyl-carrier protein  (cytoplasmic)
   Genes: Atc_1018

12. 3-Oxodecanoyl-[acp] + NADPH => (3R)-3-Hydroxydecanoyl-[acyl-carrier protein] + NADP+, EC 1.1.1.100, 2.3.1.86, 2.3.1.85
   NADPH + 3-Oxodecanoyl-[acp] + H+ => NADP+ + (3R)-3-Hydroxydecanoyl-[acyl-carrier protein]  (cytoplasmic)
   Genes: Atc_1016 or Atc_1440

13. (3R)-3-Hydroxydecanoyl-[acyl-carrier protein] => trans-Dec-2-enoyl-[acp] + H2O, EC 4.2.1.59, 2.3.1.86, 2.3.1.85
   (3R)-3-Hydroxydecanoyl-[acyl-carrier protein] => trans-Dec-2-enoyl-[acp] + H2O  (cytoplasmic)
   Genes: Atc_2646 or Atc_0852

14. trans-Dec-2-enoyl-[acp] + NADPH + H+ => Decanoyl-[acp] + NADP+, EC 1.3.1.104, 1.3.1.10, 2.3.1.86, 2.3.1.85
   NADPH + trans-Dec-2-enoyl-[acp] + H+ => NADP+ + Decanoyl-[acp]  (cytoplasmic)

15. Decanoyl-[acp] + Malonyl-[acyl-carrier protein] => 3-Oxododecanoyl-[acp] + CO2 + Acyl-carrier protein, EC 2.3.1.179, 2.3.1.86, 2.3.1.85, 2.3.1.41
   Malonyl-[acyl-carrier protein] + Decanoyl-[acp] => 3-Oxododecanoyl-[acp] + CO2 + Acyl-carrier protein  (cytoplasmic)
   Genes: Atc_1018

16. 3-Oxododecanoyl-[acp] + NADPH + H+ => (R)-3-Hydroxydodecanoyl-[acp] + NADP+, EC 1.1.1.100, 2.3.1.86, 2.3.1.85
   NADPH + 3-Oxododecanoyl-[acp] + H+ => NADP+ + (R)-3-Hydroxydodecanoyl-[acp]  (cytoplasmic)
   Genes: Atc_1016 or Atc_1440

17. (R)-3-Hydroxydodecanoyl-[acp] => trans-Dodec-2-enoyl-[acp] + H2O, EC 4.2.1.59, 2.3.1.86, 2.3.1.85
   (R)-3-Hydroxydodecanoyl-[acp] => trans-Dodec-2-enoyl-[acp] + H2O  (cytoplasmic)
   Genes: Atc_2646 or Atc_0852

18. trans-Dodec-2-enoyl-[acp] + NADH + H+ => Dodecanoyl-[acyl-carrier protein] + NAD+, EC 1.3.1.9
   trans-Dodec-2-enoyl-[acp] + NADH + H+ => Dodecanoyl-[acyl-carrier protein] + NAD+  (cytoplasmic)
   Genes: Atc_2445

19. Dodecanoyl-[acyl-carrier protein] + H2O => Acyl-carrier protein + Dodecanoic acid, EC 3.1.2.21, 3.1.2.14
   Dodecanoyl-[acyl-carrier protein] + H2O => Dodecanoic acid + Acyl-carrier protein  (cytoplasmic)
   Genes: Atc_2798

20. Dodecanoyl-[acyl-carrier protein] + Malonyl-[acyl-carrier protein] => 3-Oxotetradecanoyl-[acp] + CO2 + Acyl-carrier protein, EC 2.3.1.179, 2.3.1.86, 2.3.1.85, 2.3.1.41
   Malonyl-[acyl-carrier protein] + Dodecanoyl-[acyl-carrier protein] => 3-Oxotetradecanoyl-[acp] + CO2 + Acyl-carrier protein  (cytoplasmic)
   Genes: Atc_1018

21. 3-Oxotetradecanoyl-[acp] + NADPH + H+ => (3R)-3-Hydroxytetradecanoyl-[acyl-carrier protein] + NADP+, EC 1.1.1.100, 2.3.1.86, 2.3.1.85
   NADPH + 3-Oxotetradecanoyl-[acp] + H+ => NADP+ + (3R)-3-Hydroxytetradecanoyl-[acyl-carrier protein]  (cytoplasmic)
   Genes: Atc_1016 or Atc_1440

22. (3R)-3-Hydroxytetradecanoyl-[acyl-carrier protein] => trans-Tetradec-2-enoyl-[acp] + H2O, EC 4.2.1.59, 2.3.1.86, 2.3.1.85
   (3R)-3-Hydroxytetradecanoyl-[acyl-carrier protein] => trans-Tetradec-2-enoyl-[acp] + H2O  (cytoplasmic)
   Genes: Atc_2646 or Atc_0852

23. trans-Tetradec-2-enoyl-[acp] + NADPH + H+ => Tetradecanoyl-[acp] + NADP+, EC 1.3.1.104, 1.3.1.10, 2.3.1.86, 2.3.1.85
   trans-Tetradec-2-enoyl-[acp] + NADPH + H+ => NADP+ + Tetradecanoyl-[acp]  (cytoplasmic)

24. Tetradecanoyl-[acp] + Malonyl-[acyl-carrier protein] => 3-Oxohexadecanoyl-[acp] + CO2 + Acyl-carrier protein, EC 2.3.1.179, 2.3.1.86, 2.3.1.85, 2.3.1.41
   Malonyl-[acyl-carrier protein] + Tetradecanoyl-[acp] => CO2 + 3-Oxohexadecanoyl-[acp] + Acyl-carrier protein  (cytoplasmic)
   Genes: Atc_1018

25. 3-Oxohexadecanoyl-[acp] + NADPH + H+ => (3R)-3-Hydroxypalmitoyl-[acyl-carrier protein] + NADP+, EC 1.1.1.100, 2.3.1.86, 2.3.1.85
   NADPH + 3-Oxohexadecanoyl-[acp] + H+ => (3R)-3-Hydroxypalmitoyl-[acyl-carrier protein] + NADP+  (cytoplasmic)
   Genes: Atc_1016 or Atc_1440

26. (3R)-3-Hydroxypalmitoyl-[acyl-carrier protein] => trans-Hexadec-2-enoyl-[acp] + H2O, EC 4.2.1.59, 2.3.1.86, 2.3.1.85
   (3R)-3-Hydroxypalmitoyl-[acyl-carrier protein] => trans-Hexadec-2-enoyl-[acp] + H2O  (cytoplasmic)
   Genes: Atc_2646 or Atc_0852

27. trans-Hexadec-2-enoyl-[acp] + NADPH + H+ => Hexadecanoyl-[acp] + NADP+, EC 1.3.1.104, 1.3.1.10, 2.3.1.86, 2.3.1.85
   NADPH + trans-Hexadec-2-enoyl-[acp] + H+ => NADP+ + Hexadecanoyl-[acp]  (cytoplasmic)

28. Hexadecanoyl-[acp] + H2O => Acyl-carrier protein + Hexadecanoic acid, EC 3.1.2.14, 2.3.1.85
   Hexadecanoyl-[acp] + H2O => Hexadecanoic acid + Acyl-carrier protein  (cytoplasmic)
   Genes: Atc_2798

29. Hexadecanoyl-[acp] + Malonyl-[acyl-carrier protein] => 3-Oxostearoyl-[acp] + Acyl-carrier protein + CO2, EC 2.3.1.199, 2.3.1.179, 2.3.1.41
   Malonyl-[acyl-carrier protein] + Hexadecanoyl-[acp] => CO2 + 3-Oxostearoyl-[acp] + Acyl-carrier protein  (cytoplasmic)
   Genes: Atc_1018

30. 3-Oxostearoyl-[acp] + NADPH + H+ => (R)-3-Hydroxyoctadecanoyl-[acp] + NADP+, EC 1.1.1.100
   NADPH + 3-Oxostearoyl-[acp] + H+ => NADP+ + (R)-3-Hydroxyoctadecanoyl-[acp]  (cytoplasmic)
   Genes: Atc_1016 or Atc_1440

31. (R)-3-Hydroxyoctadecanoyl-[acp] => (2E)-Octadecenoyl-[acp] + H2O
   (R)-3-Hydroxyoctadecanoyl-[acp] => (2E)-Octadecenoyl-[acp] + H2O  (cytoplasmic)

32. (2E)-Octadecenoyl-[acp] + NADH + H+ => Octadecanoyl-[acyl-carrier protein] + NAD+, EC 1.3.1.9
   (2E)-Octadecenoyl-[acp] + NADH + H+ => Octadecanoyl-[acyl-carrier protein] + NAD+  (cytoplasmic)
   Genes: Atc_2445

33. Octadecanoyl-[acyl-carrier protein] + H2O => Acyl-carrier protein + Octadecanoic acid, EC 3.1.2.14
   Octadecanoyl-[acyl-carrier protein] + H2O => Octadecanoic acid + Acyl-carrier protein  (cytoplasmic)
   Genes: Atc_2798

34. trans-Hexadec-2-enoyl-[acp] + NADH + H+ => Hexadecanoyl-[acp] + NAD+, EC 1.3.1.9
   NADH + trans-Hexadec-2-enoyl-[acp] + H+ => NAD+ + Hexadecanoyl-[acp]  (cytoplasmic)
   Genes: Atc_2445

35. Tetradecanoyl-[acp] + H2O => Acyl-carrier protein + Tetradecanoic acid, EC 3.1.2.14
   Tetradecanoyl-[acp] + H2O => Tetradecanoic acid + Acyl-carrier protein  (cytoplasmic)
   Genes: Atc_2798

36. trans-Tetradec-2-enoyl-[acp] + NADH + H+ => Tetradecanoyl-[acp] + NAD+, EC 1.3.1.9
   trans-Tetradec-2-enoyl-[acp] + NADH + H+ => NAD+ + Tetradecanoyl-[acp]  (cytoplasmic)
   Genes: Atc_2445

37. trans-Dodec-2-enoyl-[acp] + NADPH + H+ => Dodecanoyl-[acyl-carrier protein] + NADP+, EC 1.3.1.104, 1.3.1.10, 2.3.1.86, 2.3.1.85
   trans-Dodec-2-enoyl-[acp] + NADPH + H+ => NADP+ + Dodecanoyl-[acyl-carrier protein]  (cytoplasmic)

38. trans-Dec-2-enoyl-[acp] + NADH + H+ => Decanoyl-[acp] + NAD+, EC 1.3.1.9
   trans-Dec-2-enoyl-[acp] + NADH + H+ => Decanoyl-[acp] + NAD+  (cytoplasmic)
   Genes: Atc_2445

39. trans-Oct-2-enoyl-[acp] + NADH + H+ => Octanoyl-[acp] + NAD+, EC 1.3.1.9
   trans-Oct-2-enoyl-[acp] + NADH + H+ => Octanoyl-[acp] + NAD+  (cytoplasmic)
   Genes: Atc_2445

40. trans-Hex-2-enoyl-[acp] + NADH + H+ => Hexanoyl-[acp] + NAD+, EC 1.3.1.9
   NADH + trans-Hex-2-enoyl-[acp] + H+ => Hexanoyl-[acp] + NAD+  (cytoplasmic)
   Genes: Atc_2445

41. Acetyl-CoA + Malonyl-[acyl-carrier protein] => Acetoacetyl-[acp] + CoA + CO2, EC 2.3.1.180
   Malonyl-[acyl-carrier protein] + Acetyl-CoA => CoA + CO2 + Acetoacetyl-[acp]  (cytoplasmic)
   Genes: Atc_1014

42. NADPH + H+ + Acetoacetyl-[acp] => NADP+ + (3R)-3-Hydroxyacyl-[acyl-carrier protein], EC 2.3.1.179
   NADPH + Acetoacetyl-[acp] + H+ => NADP+ + (3R)-3-Hydroxyacyl-[acyl-carrier protein]  (cytoplasmic)
   Genes: Atc_1018

43. (3R)-3-Hydroxyacyl-[acyl-carrier protein] => trans-2,3-Dehydroacyl-[acyl-carrier protein] + H2O, EC 4.2.1.59
   (3R)-3-Hydroxyacyl-[acyl-carrier protein] => trans-2,3-Dehydroacyl-[acyl-carrier protein] + H2O  (cytoplasmic)
   Genes: Atc_0852

44. 4 H2O + NADH + trans-2,3-Dehydroacyl-[acyl-carrier protein] => NAD+ + 2 CO2 + 11 H+ + Acyl-[acyl-carrier protein], EC 1.3.1.9
   trans-2,3-Dehydroacyl-[acyl-carrier protein] + NADH + 4 H2O => 2 CO2 + NAD+ + Acyl-[acyl-carrier protein] + 11 H+  (cytoplasmic)
   Genes: Atc_2445

45. Acyl-[acyl-carrier protein] + Malonyl-[acyl-carrier protein] => 3-Oxoacyl-[acyl-carrier protein] + CO2 + Acyl-carrier protein, EC 2.3.1.179, 2.3.1.41
   Malonyl-[acyl-carrier protein] + Acyl-[acyl-carrier protein] => CO2 + 3-Oxoacyl-[acyl-carrier protein] + Acyl-carrier protein  (cytoplasmic)
   Genes: Atc_1018

46. 3-Oxoacyl-[acyl-carrier protein] + NADPH + H+ => (3R)-3-Hydroxyacyl-[acyl-carrier protein] + NADP+, EC 1.1.1.100
   NADPH + 3-Oxoacyl-[acyl-carrier protein] + H+ => NADP+ + (3R)-3-Hydroxyacyl-[acyl-carrier protein]  (cytoplasmic)
   Genes: Atc_1440 or Atc_1016

47. Acetoacetyl-[acp] + NADPH + H+ => (3R)-3-Hydroxybutanoyl-[acyl-carrier protein] + NADP+, EC 1.1.1.100, 2.3.1.86, 2.3.1.85
   NADPH + Acetoacetyl-[acp] + H+ => NADP+ + (3R)-3-Hydroxybutanoyl-[acyl-carrier protein]  (cytoplasmic)
   Genes: Atc_1016 or Atc_1440

48. (3R)-3-Hydroxybutanoyl-[acyl-carrier protein] => But-2-enoyl-[acyl-carrier protein] + H2O, EC 4.2.1.59, 2.3.1.86, 2.3.1.85
   (3R)-3-Hydroxybutanoyl-[acyl-carrier protein] => But-2-enoyl-[acyl-carrier protein] + H2O  (cytoplasmic)
   Genes: Atc_2646 or Atc_0852

49. But-2-enoyl-[acyl-carrier protein] + NADPH + H+ => Butyryl-[acp] + NADP+, EC 1.3.1.104, 1.3.1.10, 2.3.1.86, 2.3.1.85
   But-2-enoyl-[acyl-carrier protein] + NADPH + H+ => NADP+ + Butyryl-[acp]  (cytoplasmic)

50. But-2-enoyl-[acyl-carrier protein] + NADH + H+ => Butyryl-[acp] + NAD+, EC 1.3.1.9
   But-2-enoyl-[acyl-carrier protein] + NADH + H+ => NAD+ + Butyryl-[acp]  (cytoplasmic)
   Genes: Atc_2445

Genes: Atc_1018, Atc_1014, Atc_2646, Atc_0852, Atc_2798, Atc_2445, Atc_1016, Atc_1440, Atc_1015, Atc_2872